386414.5 (emmamglass/ProbioticsAndWomensHealth): Folate biosynthesis
Organism: Hoylesella timonensis
14 reactions and 14 genes.
The model file names no subsystems; reactions are grouped by the subsystem or pathway that their identifiers have in BiGG, VMH, KEGG or MetaCyc, so a group may be only a fragment of its pathway.
Gene identifiers with a prefix, such as pru:PRU_2594, appear to be sequence matches in KEGG and can belong to other species.

reaction | equation | compartment | EC | gene rule | PMID
7-carboxy-7-carbaguanine:ammonia ligase (ADP-forming) | 2-amino-4-oxo-4,7-dihydro-3H-pyrrolo[2,3-d]pyrimidine-5-carboxylate + ATP + NH3 → 7-Cyano-7-deazaguanine + H2O + ADP + Phosphate + H+ | cytosol | 6.3.4.20 | pru:PRU_2594 | -
Gtp 8,9-Hydrolase | H2O + GTP → Formamidopyrimidine nucleoside triphosphate + H+ | cytosol | 3.5.4.16 | hmr:Hipma_1247 or peo:AS203_01990 or wsu:WS2117 | -
Formamidopyrimidine Nucleoside Triphosphate Amidohydrolase | H2O + Formamidopyrimidine nucleoside triphosphate ⇌ 2,5-Diaminopyrimidine nucleoside triphosphate + Formate + H+ | cytosol | 3.5.4.16 | hmr:Hipma_1247 or peo:AS203_01990 or wsu:WS2117 | -
2,5-Diaminopyrimidine Nucleoside Triphosphate Mutase | 2,5-Diaminopyrimidine nucleoside triphosphate ⇌ 2,5-Diamino-6-(5'-triphosphoryl-3',4'-trihydroxy-2'-oxopentyl)- amino-4-oxopyrimidine | cytosol | 3.5.4.16 | hmr:Hipma_1247 or peo:AS203_01990 or wsu:WS2117 | -
2-Amino-4-Hydroxy-6-(Erythro-1,2,3-Trihydroxypropyl) Dihydropteridine Triphosphate Hydrolase | 2,5-Diamino-6-(5'-triphosphoryl-3',4'-trihydroxy-2'-oxopentyl)- amino-4-oxopyrimidine → H2O + 7,8-Dihydroneopterin 3'-triphosphate | cytosol | 3.5.4.16 | hmr:Hipma_1247 or peo:AS203_01990 or wsu:WS2117 | -
2-Amino-4-Hydroxy-6-(Erythro-1,2,3-Trihydroxypropyl) Dihydropteridine Triphosphate Phosphohydrolase (Alkaline Optimum) | 7,8-Dihydroneopterin 3'-triphosphate + 3 H2O → Dihydroneopterin + 3 Phosphate + 2 H+ | cytosol | 3.1.3.1 | llm:llmg_1854 or pro:HMPREF0669_01077 | -
Dihydroneopterin Aldolase | Dihydroneopterin ⇌ Glycolaldehyde + 6-hydroxymethyl dihydropterin | cytosol | 4.1.2.25 | poc:NCTC13071_02246 | -
2-Amino-4-hydroxy-6-hydroxymethyl-7,8-dihydropteridine:4- | 6-hydroxymethyl dihydropterin + ABEE ⇌ H2O + Dihydropteroate | cytosol | 2.5.1.15 | poc:NCTC13071_02557 | -
7,8-dihydrofolate synthetase | Dihydropteroate + ATP + L-Glutamate → ADP + Phosphate + H+ + Dihydrofolate | cytosol | 6.3.2.12, 6.3.2.17 | pmz:HMPREF0659_A7254 | -
2-amino-4-hydroxy-6-hydroxymethyldihydropteridine diphosphokinase | ATP + 6-hydroxymethyl dihydropterin ⇌ AMP + 2 H+ + 2-Amino-4-hydroxy-6-hydroxymethyl-7-8-dihydropteridinediphosphate | cytosol | 2.7.6.3 | poc:NCTC13071_01675 or pdt:Prede_2680 | -
(2-amino-4-hydroxy-7,8-dihydropteridin-6-yl)methyl-diphosphate:4-aminobenzoate 2-amino-4-hydroxydihydropteridine-6-methenyltransferase | ABEE + 2-Amino-4-hydroxy-6-hydroxymethyl-7-8-dihydropteridinediphosphate → PPi + Dihydropteroate | cytosol | 2.5.1.15 | poc:NCTC13071_02557 | -
2-Amino-4-Hydroxy-6-(Erythro-1,2,3-Trihydroxypropyl) Dihydropteridine Triphosphate Lyase | 7,8-Dihydroneopterin 3'-triphosphate ⇌ 6-Pyruvoyltetrahydropterin + Triphosphate | cytosol | 4.2.3.12 | pary:A4V02_07255 | -
7,8-Dihydroneopterin 3'-Triphosphate Acetaldehyde-Lyase (6-Carboxy-5,6,7,8-Tetrahydropterin And Triphosphate-Forming) | H2O + 7,8-Dihydroneopterin 3'-triphosphate ⇌ 2-amino-4-oxo-3,4,5,6,7,8-hexahydropteridine-6-carboxylate + Acetaldehyde + H+ + Triphosphate | cytosol | 4.1.2.50 | pary:A4V02_07255 | -
Molybdenum Cofactor Biosynthesis Protein 1 | H2O + GTP → 8-amino-2,12,12-trihydroxy-4,4a,5a,6,9,10,11,11a,12,12a-decahydro-[1,3,2]dioxaphosphinino[4',5':5,6]pyrano[3,2-g]pteridine 2-oxide + PPi + H+ | cytosol | 4.1.99.18 | sin:YN1551_1068 or mtuh:I917_06110 | -